Thiamine metabolism in Lacticaseibacillus rhamnosus
Subsystem of Lactobacillus rhamnosus strain Lrh39 (Tjmoutinho/Lactobacillus), a genome-scale metabolic model of Lacticaseibacillus rhamnosus. It holds 7 reactions and 8 genes.
The model file names no subsystems; reactions are grouped by the subsystem or pathway that their identifiers have in BiGG, VMH, KEGG or MetaCyc, so a group may be only a fragment of its pathway.

1. ATP:thiamine diphosphotransferase (rxn00440_c), EC 2.7.6.2
   ATP + Thiamin <-> AMP + TPP + H+  (cytosol)
   Genes: 47715_._278_._peg_._845

2. ATP:thiamin-phosphate phosphotransferase (rxn00438_c), EC 2.7.4.16
   ATP + H+ + Thiamine phosphate <-> ADP + TPP  (cytosol)
   Genes: 47715_._278_._peg_._1063

3. Thiamin hydrolase (rxn01537_c), EC 3.5.99.2
   H2O + Thiamin -> H+ + Toxopyrimidine + 4-Methyl-5--2-hydroxyethyl-thiazole  (cytosol)
   Genes: 47715_._278_._peg_._388 or 47715_._278_._peg_._458

4. ATP:4-amino-5-hydroxymethyl-2-methylpyrimidine 5-phosphotransferase (rxn02484_c), EC 2.7.1.49
   ATP + Toxopyrimidine <-> ADP + H+ + 4-Amino-5-phosphomethyl-2-methylpyrimidine  (cytosol)
   Genes: 47715_._278_._peg_._2579 or 47715_._278_._peg_._392

5. ATP:4-amino-2-methyl-5-phosphomethylpyrimidine phosphotransferase (rxn03108_c), EC 2.7.4.7
   ATP + H+ + 4-Amino-5-phosphomethyl-2-methylpyrimidine <-> ADP + 4-Amino-2-methyl-5-diphosphomethylpyrimidine  (cytosol)
   Genes: 47715_._278_._peg_._2579 or 47715_._278_._peg_._392

6. 2-methyl-4-amino-5-hydroxymethylpyrimidine-diphosphate:4-methyl-5-(2-phosphoethyl)-thiazole 2-methyl-4-aminopyridine-5-methenyltransferase (rxn02305_c), EC 2.5.1.3
   4-Methyl-5--2-phosphoethyl-thiazole + 4-Amino-2-methyl-5-diphosphomethylpyrimidine <-> PPi + Thiamine phosphate  (cytosol)
   Genes: 47715_._278_._peg_._391

7. ATP:4-methyl-5-(2-hydroxyethyl)-thiazole 2-phosphotransferase (rxn03075_c), EC 2.7.1.50
   ATP + 4-Methyl-5--2-hydroxyethyl-thiazole <-> ADP + H+ + 4-Methyl-5--2-phosphoethyl-thiazole  (cytosol)
   Genes: 47715_._278_._peg_._390

Genes: 47715_._278_._peg_._391, 47715_._278_._peg_._2579, 47715_._278_._peg_._392, 47715_._278_._peg_._845, 47715_._278_._peg_._388, 47715_._278_._peg_._458, 47715_._278_._peg_._390, 47715_._278_._peg_._1063